One subsystem of Path2Models BMID000000140372, a genome-scale metabolic model of Cryptococcus neoformans var. neoformans serotype D (strain JEC21 / ATCC MYA-565): 3 reactions and 6 genes.
The model assigns no subsystems; reactions are grouped by the KEGG pathway of their KEGG reaction, so a group may be only a fragment of its pathway. Arrows are two-way because the pipeline did not curate directions.

1. (S)-3-Hydroxybutanoyl-CoA hydro-lyase, EC 4.2.1.-, 4.2.1.116, 4.2.1.17, 4.2.1.55
   H2O + crotonoyl-CoA(4-) ⇌ (S)-3-hydroxybutanoyl-CoA(4-)  (intracellular)
   Genes: CNI00240

2. (S)-3-Hydroxybutanoyl-CoA:NADP+ oxidoreductase, EC 1.1.1.157, 1.1.1.35
   H(+) + acetoacetyl-CoA(4-) + NADPH ⇌ (S)-3-hydroxybutanoyl-CoA(4-) + NADP(+)  (intracellular)
   Genes: CNG04300 or CNC03600 or CNH00460 or CNI02410

3. Acetyl-CoA:acetyl-CoA C-acetyltransferase, EC 2.3.1.16, 2.3.1.9
   CoA + acetoacetyl-CoA(4-) ⇌ 2 acetyl-CoA(4-)  (intracellular)
   Genes: CNC05280

Subsystem: Benzoate degradation